Lactobacillus rhamnosus strain 389_LRHA (Tjmoutinho/Lactobacillus): Pyruvate metabolism
Organism: Lacticaseibacillus rhamnosus
10 reactions and 42 genes.
The model file names no subsystems; reactions are grouped by the subsystem or pathway that their identifiers have in BiGG, VMH, KEGG or MetaCyc, so a group may be only a fragment of its pathway.

1. (R)-Lactate:ferricytochrome-c 2-oxidoreductase (rxn00146_c), EC 1.1.2.4
   2 Cytochrome c3+ + D-Lactate <-> Pyruvate + 2 H+ + 2 Cytochrome c2+  (cytosol)
   Genes: 47715__SBML_DOTgSBML_DOT__peg_._3865 or 47715__SBML_DOTgSBML_DOT__peg_._3927 or 47715__SBML_DOTgSBML_DOT__peg_._460 or 47715__SBML_DOTgSBML_DOT__peg_._4850

2. Pyruvate:oxygen 2-oxidoreductase (phosphorylating) (rxn00152_c), EC 1.2.3.3
   O2 + Phosphate + Pyruvate + H+ -> CO2 + H2O2 + Acetylphosphate  (cytosol)
   Genes: 47715__SBML_DOTgSBML_DOT__peg_._1144 or 47715__SBML_DOTgSBML_DOT__peg_._3846 or 47715__SBML_DOTgSBML_DOT__peg_._4081 or 47715__SBML_DOTgSBML_DOT__peg_._5571 or 47715__SBML_DOTgSBML_DOT__peg_._68

3. (R)-Lactate:NAD+ oxidoreductase (rxn00500_c), EC 1.1.1.28
   NAD + D-Lactate <-> NADH + Pyruvate + H+  (cytosol)
   Genes: (47715__SBML_DOTgSBML_DOT__peg_._3865 or 47715__SBML_DOTgSBML_DOT__peg_._3927 or 47715__SBML_DOTgSBML_DOT__peg_._460 or 47715__SBML_DOTgSBML_DOT__peg_._4850) or (47715__SBML_DOTgSBML_DOT__peg_._3865 or 47715__SBML_DOTgSBML_DOT__peg_._3927 or 47715__SBML_DOTgSBML_DOT__peg_._460 or 47715__SBML_DOTgSBML_DOT__peg_._4850)

4. (S)-Lactate:ferricytochrome-c 2-oxidoreductase (rxn00145_c), EC 1.1.2.3
   2 Cytochrome c3+ + L-Lactate <-> Pyruvate + 2 H+ + 2 Cytochrome c2+  (cytosol)
   Genes: 47715__SBML_DOTgSBML_DOT__peg_._1096 or 47715__SBML_DOTgSBML_DOT__peg_._180 or 47715__SBML_DOTgSBML_DOT__peg_._1836 or 47715__SBML_DOTgSBML_DOT__peg_._2966 or 47715__SBML_DOTgSBML_DOT__peg_._3201 or 47715__SBML_DOTgSBML_DOT__peg_._4358 or 47715__SBML_DOTgSBML_DOT__peg_._4537 or 47715__SBML_DOTgSBML_DOT__peg_._576 or 47715__SBML_DOTgSBML_DOT__peg_._846

5. ATP:pyruvate,phosphate phosphotransferase (rxn00151_c), EC 2.7.9.1
   ATP + Phosphate + Pyruvate <-> PPi + AMP + Phosphoenolpyruvate + 2 H+  (cytosol)
   Genes: 47715__SBML_DOTgSBML_DOT__peg_._2571 or 47715__SBML_DOTgSBML_DOT__peg_._6017

6. Acetyl-CoA:formate C-acetyltransferase (rxn00157_c), EC 2.3.1.54
   Acetyl-CoA + Formate <-> CoA + Pyruvate  (cytosol)
   Genes: (47715__SBML_DOTgSBML_DOT__peg_._2816 or 47715__SBML_DOTgSBML_DOT__peg_._4963 or 47715__SBML_DOTgSBML_DOT__peg_._4976 or 47715__SBML_DOTgSBML_DOT__peg_._6055) or (47715__SBML_DOTgSBML_DOT__peg_._2815 or 47715__SBML_DOTgSBML_DOT__peg_._6054)

7. oxaloacetate carboxy-lyase (pyruvate-forming) (rxn00162_c), EC 1.1.1.38, 1.1.1.40, 4.1.1.112
   Oxaloacetate + H+ -> CO2 + Pyruvate  (cytosol)
   Genes: (47715__SBML_DOTgSBML_DOT__peg_._5195 or 47715__SBML_DOTgSBML_DOT__peg_._5267) or (47715__SBML_DOTgSBML_DOT__peg_._3394 or 47715__SBML_DOTgSBML_DOT__peg_._5203 or 47715__SBML_DOTgSBML_DOT__peg_._5276) or (47715__SBML_DOTgSBML_DOT__peg_._5202 or 47715__SBML_DOTgSBML_DOT__peg_._5275) or (47715__SBML_DOTgSBML_DOT__peg_._2624 or 47715__SBML_DOTgSBML_DOT__peg_._3331)

8. (S)-malate:NAD+ oxidoreductase (decarboxylating) (rxn00159_c), EC 1.1.1.38, 1.1.1.39
   NAD + L-Malate -> NADH + CO2 + Pyruvate  (cytosol)
   Genes: 47715__SBML_DOTgSBML_DOT__peg_._3835 or 47715__SBML_DOTgSBML_DOT__peg_._4747

9. (S)-Malate:NADP+ oxidoreductase(oxaloacetate-decarboxylating) (rxn00161_c), EC 1.1.1.40
   NADP + L-Malate -> NADPH + CO2 + Pyruvate  (cytosol)
   Genes: 47715__SBML_DOTgSBML_DOT__peg_._2005 or 47715__SBML_DOTgSBML_DOT__peg_._3273

10. (S)-lactate acetaldehyde-lyase (formate-forming) (rxn00542_c), EC 4.1.2.36
   L-Lactate <-> Formate + Acetaldehyde  (cytosol)
   Genes: 47715__SBML_DOTgSBML_DOT__peg_._2981 or 47715__SBML_DOTgSBML_DOT__peg_._4286 or 47715__SBML_DOTgSBML_DOT__peg_._5847